One subsystem of Lactobacillus hayakitensis DSM 18933 = JCM 14209 (Tjmoutinho/Lactobacillus), a genome-scale metabolic model of Ligilactobacillus hayakitensis DSM 18933 = JCM 14209: 7 reactions and 6 genes.
The model file names no subsystems; reactions are grouped by the subsystem or pathway that their identifiers have in BiGG, VMH, KEGG or MetaCyc, so a group may be only a fragment of its pathway.

reaction | equation | compartment | EC | gene rule | PMID
ATP:6-deoxy-L-galactose 1-phosphotransferase | ATP + L-Fucose ⇌ ADP + H+ + L-Fucose 1-phosphate | cytosol | 2.7.1.52 | 1423755_._3_._peg_._197 | -
ATP:D-fructose 1-phosphotransferase | ATP + D-Fructose ⇌ ADP + H+ + D-fructose-1-phosphate | cytosol | 2.7.1.3 | 1423755_._3_._peg_._1006 | -
ATP:D-fructose-1-phosphate 6-phosphotransferase | ATP + D-fructose-1-phosphate ⇌ ADP + H+ + D-fructose-1,6-bisphosphate | cytosol | 2.7.1.56 | 1423755_._3_._peg_._197 | -
D-Fructose 1-phosphate D-glyceraldehyde-3-phosphate-lyase | D-fructose-1-phosphate ⇌ Glycerone-phosphate + D-Glyceraldehyde | cytosol | 4.1.2.13 | 1423755_._3_._peg_._438 | -
L-Rhamnulose-1-phosphate lactaldehyde-lyase | L-Rhamnulose 1-phosphate ⇌ Glycerone-phosphate + L-Lactaldehyde | cytosol | 4.1.2.19 | 1423755_._3_._peg_._1372 | -
ATP:D-glyceraldehyde 3-phosphotransferase | ATP + D-Glyceraldehyde ⇌ ADP + H+ + Glyceraldehyde3-phosphate | cytosol | 2.7.1.28 | 1423755_._3_._peg_._341 | -
D-Mannose 6-phosphate 1,6-phosphomutase | D-mannose-6-phosphate ⇌ D-Mannose1-phosphate | cytosol | 5.4.2.8 | 1423755_._3_._peg_._1080 | -

Subsystem: Fructose and mannose metabolism